Generic genome-scale metabolic model of Homo sapiens (QuantitativeBiology/ai-hackathon-humangem): Aminoacyl-tRNA biosynthesis
Organism: Homo sapiens
21 reactions and 21 genes.

- ATP + tRNA(tyr) + tyrosine => AMP + L-tyrosyl-tRNA(tyr) + PPi in the cytosol. L-Tyrosine:tRNA(Tyr) ligase (AMP-forming) (EC 6.1.1.1), encoded by YARS1. Rhea 10220; KEGG R02918; MetaNetX MNXR146618.
- alanine + ATP + tRNA(ala) => AMP + L-alanyl-tRNA(ala) + PPi in the cytosol. L-Alanine:tRNA(Ala) ligase (AMP-forming) (EC 6.1.1.7), encoded by AARS1. Rhea 12540; KEGG R03038; MetaNetX MNXR147981.
- arginine + ATP + tRNA(arg) => AMP + L-arginyl-tRNA(arg) + PPi in the cytosol. L-Arginine:tRNA(Arg) ligase (AMP-forming) (EC 6.1.1.19), encoded by RARS1. Rhea 20301; KEGG R03646; MetaNetX MNXR153020.
- asparagine + ATP + tRNA(asn) => AMP + L-asparaginyl-tRNA(asn) + PPi in the cytosol. L-Asparagine:tRNA(Asn) ligase (AMP-forming) (EC 6.1.1.22), encoded by NARS1. Rhea 11180; KEGG R03648; MetaNetX MNXR153030.
- aspartate + ATP + tRNA(asp) => AMP + L-aspartyl-tRNA(asp) + PPi in the cytosol. L-Aspartate:tRNA(Asp) ligase (AMP-forming) (EC 6.1.1.12), encoded by DARS1. Rhea 18349; KEGG R05577.
- ATP + cysteine + tRNA(cys) => AMP + L-cysteinyl-tRNA(cys) + PPi in the cytosol. L-Cysteine:tRNA(Cys) ligase (AMP-forming) (EC 6.1.1.16), encoded by CARS1. Rhea 17773; KEGG R03650; MetaNetX MNXR153297.
- ATP + glutamine + tRNA(gln) => AMP + L-glutaminyl-tRNA(gln) + PPi in the cytosol. L-Glutamine:tRNA(Gln) ligase (AMP-forming) (EC 6.1.1.18), encoded by QARS1. Rhea 20121; KEGG R03652; MetaNetX MNXR145063.
- ATP + glutamate + tRNA(glu) => AMP + L-glutamyl-tRNA(glu) + PPi in the cytosol. L-glutamate:tRNA(Glu) ligase (AMP-forming) (EC 6.1.1.17), encoded by EPRS1. Rhea 18397; KEGG R05578; MetaNetX MNXR145083.
- ATP + glycine + tRNA(gly) => AMP + glycyl-tRNA(gly) + PPi in the cytosol. glycine:tRNA(Gly) ligase (AMP-forming) (EC 6.1.1.14), encoded by GARS1. Rhea 16014, 16013; KEGG R03654; MetaNetX MNXR145098.
- ATP + histidine + tRNA(his) => AMP + L-histidyl-tRNA(his) + PPi in the cytosol. L-Histidine:tRNA(His) ligase (AMP-forming) (EC 6.1.1.21), encoded by HARS1. Rhea 17313; KEGG R03655; MetaNetX MNXR145213.
- ATP + isoleucine + tRNA(ile) => AMP + L-isoleucyl-tRNA(ile) + PPi in the cytosol. L-Isoleucine:tRNA(Ile) ligase (AMP-forming) (EC 6.1.1.5), encoded by IARS1. Rhea 11060; KEGG R03656; MetaNetX MNXR145295.
- ATP + leucine + tRNA(leu) => AMP + L-leucyl-tRNA(leu) + PPi in the cytosol. L-Leucine:tRNA(Leu) ligase (AMP-forming) (EC 6.1.1.4), encoded by LARS1. Rhea 11688; KEGG R03657; MetaNetX MNXR145432.
- ATP + lysine + tRNA(lys) => AMP + L-lysyl-tRNA(lys) + PPi in the cytosol. L-lysine:tRNALys ligase (AMP-forming) (EC 6.1.1.6), encoded by KARS1. Rhea 20792; KEGG R03658; MetaNetX MNXR145486.
- ATP + methionine + tRNA(met) => AMP + L-methionyl-tRNA(met) + PPi in the cytosol. L-Methionine:tRNAMet ligase (AMP-forming) (EC 6.1.1.10), encoded by MARS1. Rhea 13481; KEGG R03659; MetaNetX MNXR145600.
- 10-formyl-THF + L-methionyl-tRNA(met) => N-formylmethionyl-tRNA + THF in the cytosol. 10-Formyltetrahydrofolate:L-methionyl-tRNA N-formyltransferase (EC 2.1.2.9), encoded by MTFMT. Rhea 24380; KEGG R03940.
- ATP + phenylalanine + tRNA(phe) => AMP + L-phenylalanyl-tRNA(phe) + PPi in the cytosol. L-Phenylalanine:tRNA(Ala) ligase (AMP-forming) (EC 6.1.1.20), encoded by FARSB and FARSA. Rhea 19413; KEGG R03660; MetaNetX MNXR146001.
- ATP + proline + tRNA(pro) => AMP + L-prolyl-tRNA(pro) + PPi in the cytosol. L-proline:tRNA(Pro) ligase (AMP-forming) (EC 6.1.1.15), encoded by EPRS1. Rhea 14305; KEGG R03661; MetaNetX MNXR146137.
- ATP + serine + tRNA(ser) => AMP + L-seryl-tRNA(ser) + PPi in the cytosol. L-Serine:tRNA(Ser) ligase (AMP-forming) (EC 6.1.1.11), encoded by SARS1. Rhea 12292; KEGG R03662; MetaNetX MNXR146418.
- ATP + threonine + tRNA(thr) => AMP + L-threonyl-tRNA(thr) + PPi in the cytosol. L-Threonine:tRNA(Thr) ligase (AMP-forming) (EC 6.1.1.3), encoded by TARS1. Rhea 24624; KEGG R03663; MetaNetX MNXR146548.
- ATP + tRNA(trp) + tryptophan => AMP + L-tryptophanyl-tRNA(trp) + PPi in the cytosol. L-Tryptophan -tRNA(Trp) ligase (AMP-forming) (EC 6.1.1.2), encoded by WARS1. Rhea 24080; KEGG R03664; MetaNetX MNXR146604.
- ATP + tRNA(val) + valine => AMP + L-valyl-tRNA(val) + PPi in the cytosol. L-Valine:tRNAVal ligase (AMP-forming) (EC 6.1.1.9), encoded by VARS1. Rhea 10704; KEGG R03665; MetaNetX MNXR146738.

Genes: YARS1, AARS1, RARS1, NARS1, DARS1, CARS1, QARS1, EPRS1, GARS1, HARS1, IARS1, LARS1, KARS1, MARS1, MTFMT, FARSB, FARSA, SARS1, TARS1, WARS1, VARS1